C_difficile_630 (cumbof/muODE): salinosporamide A biosynthesis
Organism: an organism or community that the file does not name
11 reactions and 3 genes.

1. Adenosine:phosphate alpha-D-ribosyltransferase, EC 2.4.2.1
   Phosphate + Adenosine ⇌ Adenine + Ribose 1-phosphate  (cytosol)
   Genes: NC_009089_1_1256 or NC_009089_1_1712

2. Deoxyadenosine:orthophosphate ribosyltransferase, EC 2.4.2.1
   Phosphate + Deoxyadenosine ⇌ Adenine + deoxyribose-1-phosphate  (cytosol)
   Genes: NC_009089_1_1256 or NC_009089_1_1712

3. Deoxyguanosine:orthophosphate ribosyltransferase, EC 2.4.2.2, 2.4.2.4
   Phosphate + Deoxyguanosine ⇌ Guanine + deoxyribose-1-phosphate  (cytosol)
   Genes: NC_009089_1_1256 or NC_009089_1_1257 or NC_009089_1_1712

4. guanosine:phosphate alpha-D-ribosyltransferase, EC 2.4.2.1
   Phosphate + Guanosine ⇌ Ribose 1-phosphate + Guanine  (cytosol)
   Genes: NC_009089_1_1256 or NC_009089_1_1712

5. inosine:phosphate alpha-D-ribosyltransferase, EC 2.4.2.1
   Phosphate + Inosine ⇌ Ribose 1-phosphate + HYXN  (cytosol)
   Genes: NC_009089_1_1256 or NC_009089_1_1712

6. Deoxyinosine:orthophosphate ribosyltransferase, EC 2.4.2.2, 2.4.2.4
   Phosphate + Deoxyinosine ⇌ HYXN + deoxyribose-1-phosphate  (cytosol)
   Genes: NC_009089_1_1256 or NC_009089_1_1257 or NC_009089_1_1712

7. deoxyuridine:orthophosphate 2-deoxy-D-ribosyltransferase, EC 2.4.2.2, 2.4.2.4
   Phosphate + Deoxyuridine ⇌ Uracil + deoxyribose-1-phosphate  (cytosol)
   Genes: NC_009089_1_1256 or NC_009089_1_1257 or NC_009089_1_1712

8. purine-nucleoside:phosphate ribosyltransferase, EC 2.4.2.1
   Phosphate + Nebularine ⇌ Ribose 1-phosphate + Purine  (cytosol)
   Genes: NC_009089_1_1256 or NC_009089_1_1712

9. N-Ribosylnicotinamide:orthophosphate ribosyltransferase, EC 2.4.2.1
   Phosphate + N-Ribosylnicotinamide → H+ + Ribose 1-phosphate + Nicotinamide  (cytosol)
   Genes: NC_009089_1_1256 or NC_009089_1_1712

10. Nicotinate D-ribonucleoside:orthophosphate ribosyltransferase, EC 2.4.2.1
   Phosphate + Nicotinate D-ribonucleoside → H+ + Ribose 1-phosphate + Niacin  (cytosol)
   Genes: NC_009089_1_1256 or NC_009089_1_1712

11. Xanthosine:orthophosphate ribosyltransferase, EC 2.4.2.1
   Phosphate + Xanthosine → Ribose 1-phosphate + XAN  (cytosol)
   Genes: NC_009089_1_1256 or NC_009089_1_1712